Transport in Homo sapiens (part 26 of 114)
Subsystem of ecModel (SysBioChalmers/EnzymeConstrained_humanModels), a genome-scale metabolic model of Homo sapiens. It holds 21726 reactions and 2353 genes.
The model file names no subsystems; reactions are grouped by the subsystem or pathway that their identifiers have in BiGG, VMH, KEGG or MetaCyc, so a group may be only a fragment of its pathway.

reaction | equation | compartment | EC | gene rule | PMID
HMR_0956No22: (No22) | 2.26943e-06 prot_P98187 [extracellular] + pmet_HMR_0956 [endoplasmic reticulum] -> 14,15-EET [endoplasmic reticulum] + FAD [endoplasmic reticulum] + H2O [endoplasmic reticulum] | several | - | CYP4F8 | -
HMR_0956No23: (No23) | 1.71468e-05 prot_P20813 [extracellular] + pmet_HMR_0956 [endoplasmic reticulum] -> 14,15-EET [endoplasmic reticulum] + FAD [endoplasmic reticulum] + H2O [endoplasmic reticulum] | several | - | CYP2B6 | -
HMR_0956No24: (No24) | 2.26943e-06 prot_P24903 [extracellular] + pmet_HMR_0956 [endoplasmic reticulum] -> 14,15-EET [endoplasmic reticulum] + FAD [endoplasmic reticulum] + H2O [endoplasmic reticulum] | several | - | CYP2F1 | -
HMR_0956No25: (No25) | 2.26943e-06 prot_Q16696 [extracellular] + pmet_HMR_0956 [endoplasmic reticulum] -> 14,15-EET [endoplasmic reticulum] + FAD [endoplasmic reticulum] + H2O [endoplasmic reticulum] | several | - | CYP2A13 | -
HMR_0956No26: (No26) | 2.26943e-06 prot_P20853 [extracellular] + pmet_HMR_0956 [endoplasmic reticulum] -> 14,15-EET [endoplasmic reticulum] + FAD [endoplasmic reticulum] + H2O [endoplasmic reticulum] | several | - | CYP2A7 | -
HMR_0956No27: (No27) | 1.71468e-05 prot_P11509 [extracellular] + pmet_HMR_0956 [endoplasmic reticulum] -> 14,15-EET [endoplasmic reticulum] + FAD [endoplasmic reticulum] + H2O [endoplasmic reticulum] | several | - | CYP2A6 | -
HMR_0957No1: (No1) | 5.55556e-05 prot_P34913 [extracellular] + pmet_HMR_0957 [cytosol] -> 14,15-DHET [cytosol] | several | - | EPHX2 | -
HMR_0957No2: (No2) | 0.000207452 prot_P07099 [extracellular] + pmet_HMR_0957 [cytosol] -> 14,15-DHET [cytosol] | several | - | EPHX1 | -
HMR_0960No1: (No1) | 1.36066e-06 prot_Q96SL4 [extracellular] + pmet_HMR_0960 [cytosol] -> 5(S)-HETE [cytosol] + GSSG [cytosol] + H2O [cytosol] | several | - | GPX7 | -
HMR_0960No2: (No2) | 1.32749e-08 prot_P30041 [extracellular] + pmet_HMR_0960 [cytosol] -> 5(S)-HETE [cytosol] + GSSG [cytosol] + H2O [cytosol] | several | - | PRDX6 | -
HMR_0960No3: (No3) | 1.36066e-06 prot_Q8TED1 [extracellular] + pmet_HMR_0960 [cytosol] -> 5(S)-HETE [cytosol] + GSSG [cytosol] + H2O [cytosol] | several | - | GPX8 | -
HMR_0960No4: (No4) | 3.0525e-06 prot_P36969 [extracellular] + pmet_HMR_0960 [cytosol] -> 5(S)-HETE [cytosol] + GSSG [cytosol] + H2O [cytosol] | several | - | GPX4 | -
HMR_0960No5: (No5) | 1.36066e-06 prot_P18283 [extracellular] + pmet_HMR_0960 [cytosol] -> 5(S)-HETE [cytosol] + GSSG [cytosol] + H2O [cytosol] | several | - | GPX2 | -
HMR_0960No6: (No6) | 1.36066e-06 prot_P59796 [extracellular] + pmet_HMR_0960 [cytosol] -> 5(S)-HETE [cytosol] + GSSG [cytosol] + H2O [cytosol] | several | - | GPX6 | -
HMR_0960No7: (No7) | 1.36066e-06 prot_P22352 [extracellular] + pmet_HMR_0960 [cytosol] -> 5(S)-HETE [cytosol] + GSSG [cytosol] + H2O [cytosol] | several | - | GPX3 | -
HMR_0960No8: (No8) | 1.36066e-06 prot_O75715 [extracellular] + pmet_HMR_0960 [cytosol] -> 5(S)-HETE [cytosol] + GSSG [cytosol] + H2O [cytosol] | several | - | GPX5 | -
HMR_0960No9: (No9) | 1.36066e-06 prot_P07203 [extracellular] + pmet_HMR_0960 [cytosol] -> 5(S)-HETE [cytosol] + GSSG [cytosol] + H2O [cytosol] | several | - | GPX1 | -
HMR_0963No1: (No1) | 1.36066e-06 prot_Q96SL4 [extracellular] + pmet_HMR_0963 [mitochondria] -> 5(S)-HETE [mitochondria] + GSSG [mitochondria] + H2O [mitochondria] | several | - | GPX7 | -
HMR_0963No2: (No2) | 1.32749e-08 prot_P30041 [extracellular] + pmet_HMR_0963 [mitochondria] -> 5(S)-HETE [mitochondria] + GSSG [mitochondria] + H2O [mitochondria] | several | - | PRDX6 | -
HMR_0963No3: (No3) | 1.36066e-06 prot_Q8TED1 [extracellular] + pmet_HMR_0963 [mitochondria] -> 5(S)-HETE [mitochondria] + GSSG [mitochondria] + H2O [mitochondria] | several | - | GPX8 | -
HMR_0963No4: (No4) | 3.0525e-06 prot_P36969 [extracellular] + pmet_HMR_0963 [mitochondria] -> 5(S)-HETE [mitochondria] + GSSG [mitochondria] + H2O [mitochondria] | several | - | GPX4 | -
HMR_0963No5: (No5) | 1.36066e-06 prot_P18283 [extracellular] + pmet_HMR_0963 [mitochondria] -> 5(S)-HETE [mitochondria] + GSSG [mitochondria] + H2O [mitochondria] | several | - | GPX2 | -
HMR_0963No6: (No6) | 1.36066e-06 prot_P59796 [extracellular] + pmet_HMR_0963 [mitochondria] -> 5(S)-HETE [mitochondria] + GSSG [mitochondria] + H2O [mitochondria] | several | - | GPX6 | -
HMR_0963No7: (No7) | 1.36066e-06 prot_P22352 [extracellular] + pmet_HMR_0963 [mitochondria] -> 5(S)-HETE [mitochondria] + GSSG [mitochondria] + H2O [mitochondria] | several | - | GPX3 | -
HMR_0963No8: (No8) | 1.36066e-06 prot_O75715 [extracellular] + pmet_HMR_0963 [mitochondria] -> 5(S)-HETE [mitochondria] + GSSG [mitochondria] + H2O [mitochondria] | several | - | GPX5 | -
HMR_0963No9: (No9) | 1.36066e-06 prot_P07203 [extracellular] + pmet_HMR_0963 [mitochondria] -> 5(S)-HETE [mitochondria] + GSSG [mitochondria] + H2O [mitochondria] | several | - | GPX1 | -
HMR_0969No1: (No1) | 0.000606502 prot_Q9HBI6 [extracellular] + pmet_HMR_0969 [cytosol] -> 20-hydroxy-5S-HETE [cytosol] + H2O [cytosol] + NADP+ [cytosol] | several | - | CYP4F11 | -
HMR_0969No2: (No2) | 0.000108085 prot_Q6NT55 [extracellular] + pmet_HMR_0969 [cytosol] -> 20-hydroxy-5S-HETE [cytosol] + H2O [cytosol] + NADP+ [cytosol] | several | - | CYP4F22 | -
HMR_0969No3: (No3) | 0.000606502 prot_P78329 [extracellular] + pmet_HMR_0969 [cytosol] -> 20-hydroxy-5S-HETE [cytosol] + H2O [cytosol] + NADP+ [cytosol] | several | - | CYP4F2 | -
HMR_0969No4: (No4) | 2.17865e-05 prot_P98187 [extracellular] + pmet_HMR_0969 [cytosol] -> 20-hydroxy-5S-HETE [cytosol] + H2O [cytosol] + NADP+ [cytosol] | several | - | CYP4F8 | -
HMR_0969No5: (No5) | 9.10747e-06 prot_Q08477 [extracellular] + pmet_HMR_0969 [cytosol] -> 20-hydroxy-5S-HETE [cytosol] + H2O [cytosol] + NADP+ [cytosol] | several | - | CYP4F3 | -
HMR_0973No1: (No1) | 1.14312e-06 prot_Q9BTZ2 [extracellular] + pmet_HMR_0973 [cytosol] -> 5-oxo-ETE [cytosol] + H+ [cytosol] + NADPH [cytosol] | several | - | DHRS4 | -
HMR_0973No2: (No2) | 1.14312e-06 prot_P16152 [extracellular] + pmet_HMR_0973 [cytosol] -> 5-oxo-ETE [cytosol] + H+ [cytosol] + NADPH [cytosol] | several | - | CBR1 | -
HMR_0973No3: (No3) | 1.14312e-06 prot_O75828 [extracellular] + pmet_HMR_0973 [cytosol] -> 5-oxo-ETE [cytosol] + H+ [cytosol] + NADPH [cytosol] | several | - | CBR3 | -
HMR_0980No1: (No1) | 1.14312e-06 prot_Q9BTZ2 [extracellular] + pmet_HMR_0980 [cytosol] -> 5-oxo-12-HETE [cytosol] + H+ [cytosol] + NADPH [cytosol] | several | - | DHRS4 | -
HMR_0980No2: (No2) | 1.14312e-06 prot_P16152 [extracellular] + pmet_HMR_0980 [cytosol] -> 5-oxo-12-HETE [cytosol] + H+ [cytosol] + NADPH [cytosol] | several | - | CBR1 | -
HMR_0980No3: (No3) | 1.14312e-06 prot_O75828 [extracellular] + pmet_HMR_0980 [cytosol] -> 5-oxo-12-HETE [cytosol] + H+ [cytosol] + NADPH [cytosol] | several | - | CBR3 | -
HMR_0981No1: (No1) | 0.000606502 prot_Q9HBI6 [extracellular] + pmet_HMR_0981 [cytosol] -> 5,12,20-TriHETE [cytosol] + H2O [cytosol] + NADP+ [cytosol] | several | - | CYP4F11 | -
HMR_0981No2: (No2) | 0.000108085 prot_Q6NT55 [extracellular] + pmet_HMR_0981 [cytosol] -> 5,12,20-TriHETE [cytosol] + H2O [cytosol] + NADP+ [cytosol] | several | - | CYP4F22 | -
HMR_0981No3: (No3) | 0.000606502 prot_P78329 [extracellular] + pmet_HMR_0981 [cytosol] -> 5,12,20-TriHETE [cytosol] + H2O [cytosol] + NADP+ [cytosol] | several | - | CYP4F2 | -
HMR_0981No4: (No4) | 2.17865e-05 prot_P98187 [extracellular] + pmet_HMR_0981 [cytosol] -> 5,12,20-TriHETE [cytosol] + H2O [cytosol] + NADP+ [cytosol] | several | - | CYP4F8 | -
HMR_0981No5: (No5) | 9.10747e-06 prot_Q08477 [extracellular] + pmet_HMR_0981 [cytosol] -> 5,12,20-TriHETE [cytosol] + H2O [cytosol] + NADP+ [cytosol] | several | - | CYP4F3 | -
HMR_0983No1: (No1) | 6.03865e-06 prot_P16050 [extracellular] + pmet_HMR_0983 [cytosol] -> 15(S)-HPETE [cytosol] | several | - | ALOX15 | -
HMR_0983No2: (No2) | 6.03865e-06 prot_O15296 [extracellular] + pmet_HMR_0983 [cytosol] -> 15(S)-HPETE [cytosol] | several | - | ALOX15B | -
HMR_0985No1: (No1) | 6.03865e-06 prot_P16050 [extracellular] + pmet_HMR_0985 [nucleus] -> 15(S)-HPETE [nucleus] | several | - | ALOX15 | -
HMR_0985No2: (No2) | 6.03865e-06 prot_O15296 [extracellular] + pmet_HMR_0985 [nucleus] -> 15(S)-HPETE [nucleus] | several | - | ALOX15B | -
HMR_0986No1: (No1) | 6.03865e-06 prot_P16050 [extracellular] + pmet_HMR_0986 [endoplasmic reticulum] -> 15(S)-HPETE [endoplasmic reticulum] | several | - | ALOX15 | -
HMR_0986No2: (No2) | 6.03865e-06 prot_O15296 [extracellular] + pmet_HMR_0986 [endoplasmic reticulum] -> 15(S)-HPETE [endoplasmic reticulum] | several | - | ALOX15B | -
HMR_0987No1: (No1) | 6.03865e-06 prot_P16050 [extracellular] + pmet_HMR_0987 [peroxisome] -> 15(S)-HPETE [peroxisome] | several | - | ALOX15 | -
HMR_0987No2: (No2) | 6.03865e-06 prot_O15296 [extracellular] + pmet_HMR_0987 [peroxisome] -> 15(S)-HPETE [peroxisome] | several | - | ALOX15B | -
HMR_0991No1: (No1) | 2.26943e-06 prot_Q9HB55 [extracellular] + pmet_HMR_0991 [cytosol] -> 15H-11,12-EETA [cytosol] | several | - | CYP3A43 | -
HMR_0991No2: (No2) | 2.26943e-06 prot_P10635 [extracellular] + pmet_HMR_0991 [cytosol] -> 15H-11,12-EETA [cytosol] | several | - | CYP2D6 | -
HMR_0991No3: (No3) | 2.26943e-06 prot_P20815 [extracellular] + pmet_HMR_0991 [cytosol] -> 15H-11,12-EETA [cytosol] | several | - | CYP3A5 | -
HMR_0991No4: (No4) | 2.26943e-06 prot_P33260 [extracellular] + pmet_HMR_0991 [cytosol] -> 15H-11,12-EETA [cytosol] | several | - | CYP2C18 | -
HMR_0991No5: (No5) | 6.56685e-06 prot_P05181 [extracellular] + pmet_HMR_0991 [cytosol] -> 15H-11,12-EETA [cytosol] | several | - | CYP2E1 | -
HMR_0991No6: (No6) | 2.26943e-06 prot_P51589 [extracellular] + pmet_HMR_0991 [cytosol] -> 15H-11,12-EETA [cytosol] | several | - | CYP2J2 | -
HMR_0991No7: (No7) | 5.31632e-06 prot_P11511 [extracellular] + pmet_HMR_0991 [cytosol] -> 15H-11,12-EETA [cytosol] | several | - | CYP19A1 | -
HMR_0991No8: (No8) | 2.26943e-06 prot_Q16678 [extracellular] + pmet_HMR_0991 [cytosol] -> 15H-11,12-EETA [cytosol] | several | - | CYP1B1 | -
HMR_0991No9: (No9) | 6.56685e-06 prot_P11712 [extracellular] + pmet_HMR_0991 [cytosol] -> 15H-11,12-EETA [cytosol] | several | - | CYP2C9 | -
HMR_0991No10: (No10) | 2.26943e-06 prot_P10632 [extracellular] + pmet_HMR_0991 [cytosol] -> 15H-11,12-EETA [cytosol] | several | - | CYP2C8 | -
HMR_0991No11: (No11) | 2.26943e-06 prot_P04798 [extracellular] + pmet_HMR_0991 [cytosol] -> 15H-11,12-EETA [cytosol] | several | - | CYP1A1 | -
HMR_0991No12: (No12) | 2.26943e-06 prot_P05177 [extracellular] + pmet_HMR_0991 [cytosol] -> 15H-11,12-EETA [cytosol] | several | - | CYP1A2 | -
HMR_0991No13: (No13) | 2.26943e-06 prot_P13584 [extracellular] + pmet_HMR_0991 [cytosol] -> 15H-11,12-EETA [cytosol] | several | - | CYP4B1 | -
HMR_0991No14: (No14) | 2.26943e-06 prot_Q7Z449 [extracellular] + pmet_HMR_0991 [cytosol] -> 15H-11,12-EETA [cytosol] | several | - | CYP2U1 | -
HMR_0991No15: (No15) | 6.56685e-06 prot_P08684 [extracellular] + pmet_HMR_0991 [cytosol] -> 15H-11,12-EETA [cytosol] | several | - | CYP3A4 | -
HMR_0991No16: (No16) | 2.26943e-06 prot_P24462 [extracellular] + pmet_HMR_0991 [cytosol] -> 15H-11,12-EETA [cytosol] | several | - | CYP3A7 | -
HMR_0991No17: (No17) | 2.26943e-06 prot_Q96SQ9 [extracellular] + pmet_HMR_0991 [cytosol] -> 15H-11,12-EETA [cytosol] | several | - | CYP2S1 | -
HMR_0991No18: (No18) | 6.56685e-06 prot_Q9HBI6 [extracellular] + pmet_HMR_0991 [cytosol] -> 15H-11,12-EETA [cytosol] | several | - | CYP4F11 | -
HMR_0991No19: (No19) | 2.26943e-06 prot_Q86W10 [extracellular] + pmet_HMR_0991 [cytosol] -> 15H-11,12-EETA [cytosol] | several | - | CYP4Z1 | -
HMR_0991No20: (No20) | 2.26943e-06 prot_Q9HCS2 [extracellular] + pmet_HMR_0991 [cytosol] -> 15H-11,12-EETA [cytosol] | several | - | CYP4F12 | -
HMR_0991No21: (No21) | 2.26943e-06 prot_Q8N118 [extracellular] + pmet_HMR_0991 [cytosol] -> 15H-11,12-EETA [cytosol] | several | - | CYP4X1 | -
HMR_0991No22: (No22) | 2.26943e-06 prot_P98187 [extracellular] + pmet_HMR_0991 [cytosol] -> 15H-11,12-EETA [cytosol] | several | - | CYP4F8 | -
HMR_0991No23: (No23) | 6.56685e-06 prot_P20813 [extracellular] + pmet_HMR_0991 [cytosol] -> 15H-11,12-EETA [cytosol] | several | - | CYP2B6 | -
HMR_0991No24: (No24) | 2.26943e-06 prot_P24903 [extracellular] + pmet_HMR_0991 [cytosol] -> 15H-11,12-EETA [cytosol] | several | - | CYP2F1 | -
HMR_0991No25: (No25) | 2.26943e-06 prot_Q16696 [extracellular] + pmet_HMR_0991 [cytosol] -> 15H-11,12-EETA [cytosol] | several | - | CYP2A13 | -
HMR_0991No26: (No26) | 2.26943e-06 prot_P20853 [extracellular] + pmet_HMR_0991 [cytosol] -> 15H-11,12-EETA [cytosol] | several | - | CYP2A7 | -
HMR_0991No27: (No27) | 6.56685e-06 prot_P11509 [extracellular] + pmet_HMR_0991 [cytosol] -> 15H-11,12-EETA [cytosol] | several | - | CYP2A6 | -
HMR_0992No1: (No1) | 2.26943e-06 prot_Q9HB55 [extracellular] + pmet_HMR_0992 [cytosol] -> 15H-11,12-EETA [cytosol] + H2O [cytosol] | several | - | CYP3A43 | -
HMR_0992No2: (No2) | 2.26943e-06 prot_P10635 [extracellular] + pmet_HMR_0992 [cytosol] -> 15H-11,12-EETA [cytosol] + H2O [cytosol] | several | - | CYP2D6 | -
HMR_0992No3: (No3) | 2.26943e-06 prot_P20815 [extracellular] + pmet_HMR_0992 [cytosol] -> 15H-11,12-EETA [cytosol] + H2O [cytosol] | several | - | CYP3A5 | -
HMR_0992No4: (No4) | 2.26943e-06 prot_P33260 [extracellular] + pmet_HMR_0992 [cytosol] -> 15H-11,12-EETA [cytosol] + H2O [cytosol] | several | - | CYP2C18 | -
HMR_0992No5: (No5) | 6.56685e-06 prot_P05181 [extracellular] + pmet_HMR_0992 [cytosol] -> 15H-11,12-EETA [cytosol] + H2O [cytosol] | several | - | CYP2E1 | -
HMR_0992No6: (No6) | 2.26943e-06 prot_P51589 [extracellular] + pmet_HMR_0992 [cytosol] -> 15H-11,12-EETA [cytosol] + H2O [cytosol] | several | - | CYP2J2 | -
HMR_0992No7: (No7) | 5.31632e-06 prot_P11511 [extracellular] + pmet_HMR_0992 [cytosol] -> 15H-11,12-EETA [cytosol] + H2O [cytosol] | several | - | CYP19A1 | -
HMR_0992No8: (No8) | 2.26943e-06 prot_Q16678 [extracellular] + pmet_HMR_0992 [cytosol] -> 15H-11,12-EETA [cytosol] + H2O [cytosol] | several | - | CYP1B1 | -
HMR_0992No9: (No9) | 6.56685e-06 prot_P11712 [extracellular] + pmet_HMR_0992 [cytosol] -> 15H-11,12-EETA [cytosol] + H2O [cytosol] | several | - | CYP2C9 | -
HMR_0992No10: (No10) | 2.26943e-06 prot_P10632 [extracellular] + pmet_HMR_0992 [cytosol] -> 15H-11,12-EETA [cytosol] + H2O [cytosol] | several | - | CYP2C8 | -
HMR_0992No11: (No11) | 2.26943e-06 prot_P04798 [extracellular] + pmet_HMR_0992 [cytosol] -> 15H-11,12-EETA [cytosol] + H2O [cytosol] | several | - | CYP1A1 | -
HMR_0992No12: (No12) | 2.26943e-06 prot_P05177 [extracellular] + pmet_HMR_0992 [cytosol] -> 15H-11,12-EETA [cytosol] + H2O [cytosol] | several | - | CYP1A2 | -
HMR_0992No13: (No13) | 2.26943e-06 prot_P13584 [extracellular] + pmet_HMR_0992 [cytosol] -> 15H-11,12-EETA [cytosol] + H2O [cytosol] | several | - | CYP4B1 | -
HMR_0992No14: (No14) | 2.26943e-06 prot_Q7Z449 [extracellular] + pmet_HMR_0992 [cytosol] -> 15H-11,12-EETA [cytosol] + H2O [cytosol] | several | - | CYP2U1 | -
HMR_0992No15: (No15) | 6.56685e-06 prot_P08684 [extracellular] + pmet_HMR_0992 [cytosol] -> 15H-11,12-EETA [cytosol] + H2O [cytosol] | several | - | CYP3A4 | -
HMR_0992No16: (No16) | 2.26943e-06 prot_P24462 [extracellular] + pmet_HMR_0992 [cytosol] -> 15H-11,12-EETA [cytosol] + H2O [cytosol] | several | - | CYP3A7 | -
HMR_0992No17: (No17) | 2.26943e-06 prot_Q96SQ9 [extracellular] + pmet_HMR_0992 [cytosol] -> 15H-11,12-EETA [cytosol] + H2O [cytosol] | several | - | CYP2S1 | -
HMR_0992No18: (No18) | 6.56685e-06 prot_Q9HBI6 [extracellular] + pmet_HMR_0992 [cytosol] -> 15H-11,12-EETA [cytosol] + H2O [cytosol] | several | - | CYP4F11 | -
HMR_0992No19: (No19) | 2.26943e-06 prot_Q86W10 [extracellular] + pmet_HMR_0992 [cytosol] -> 15H-11,12-EETA [cytosol] + H2O [cytosol] | several | - | CYP4Z1 | -
HMR_0992No20: (No20) | 2.26943e-06 prot_Q9HCS2 [extracellular] + pmet_HMR_0992 [cytosol] -> 15H-11,12-EETA [cytosol] + H2O [cytosol] | several | - | CYP4F12 | -
HMR_0992No21: (No21) | 2.26943e-06 prot_Q8N118 [extracellular] + pmet_HMR_0992 [cytosol] -> 15H-11,12-EETA [cytosol] + H2O [cytosol] | several | - | CYP4X1 | -
HMR_0992No22: (No22) | 2.26943e-06 prot_P98187 [extracellular] + pmet_HMR_0992 [cytosol] -> 15H-11,12-EETA [cytosol] + H2O [cytosol] | several | - | CYP4F8 | -
HMR_0992No23: (No23) | 6.56685e-06 prot_P20813 [extracellular] + pmet_HMR_0992 [cytosol] -> 15H-11,12-EETA [cytosol] + H2O [cytosol] | several | - | CYP2B6 | -
HMR_0992No24: (No24) | 2.26943e-06 prot_P24903 [extracellular] + pmet_HMR_0992 [cytosol] -> 15H-11,12-EETA [cytosol] + H2O [cytosol] | several | - | CYP2F1 | -
HMR_0992No25: (No25) | 2.26943e-06 prot_Q16696 [extracellular] + pmet_HMR_0992 [cytosol] -> 15H-11,12-EETA [cytosol] + H2O [cytosol] | several | - | CYP2A13 | -
HMR_0992No26: (No26) | 2.26943e-06 prot_P20853 [extracellular] + pmet_HMR_0992 [cytosol] -> 15H-11,12-EETA [cytosol] + H2O [cytosol] | several | - | CYP2A7 | -
HMR_0992No27: (No27) | 6.56685e-06 prot_P11509 [extracellular] + pmet_HMR_0992 [cytosol] -> 15H-11,12-EETA [cytosol] + H2O [cytosol] | several | - | CYP2A6 | -
HMR_0993No1: (No1) | 2.26943e-06 prot_Q9HB55 [extracellular] + pmet_HMR_0993 [cytosol] -> 15(S)-HPETE [cytosol] | several | - | CYP3A43 | -
HMR_0993No2: (No2) | 2.26943e-06 prot_P10635 [extracellular] + pmet_HMR_0993 [cytosol] -> 15(S)-HPETE [cytosol] | several | - | CYP2D6 | -
HMR_0993No3: (No3) | 2.26943e-06 prot_P20815 [extracellular] + pmet_HMR_0993 [cytosol] -> 15(S)-HPETE [cytosol] | several | - | CYP3A5 | -
HMR_0993No4: (No4) | 2.26943e-06 prot_P33260 [extracellular] + pmet_HMR_0993 [cytosol] -> 15(S)-HPETE [cytosol] | several | - | CYP2C18 | -
HMR_0993No5: (No5) | 6.56685e-06 prot_P05181 [extracellular] + pmet_HMR_0993 [cytosol] -> 15(S)-HPETE [cytosol] | several | - | CYP2E1 | -
HMR_0993No6: (No6) | 2.26943e-06 prot_P51589 [extracellular] + pmet_HMR_0993 [cytosol] -> 15(S)-HPETE [cytosol] | several | - | CYP2J2 | -
HMR_0993No7: (No7) | 5.31632e-06 prot_P11511 [extracellular] + pmet_HMR_0993 [cytosol] -> 15(S)-HPETE [cytosol] | several | - | CYP19A1 | -
HMR_0993No8: (No8) | 2.26943e-06 prot_Q16678 [extracellular] + pmet_HMR_0993 [cytosol] -> 15(S)-HPETE [cytosol] | several | - | CYP1B1 | -
HMR_0993No9: (No9) | 6.56685e-06 prot_P11712 [extracellular] + pmet_HMR_0993 [cytosol] -> 15(S)-HPETE [cytosol] | several | - | CYP2C9 | -
HMR_0993No10: (No10) | 2.26943e-06 prot_P10632 [extracellular] + pmet_HMR_0993 [cytosol] -> 15(S)-HPETE [cytosol] | several | - | CYP2C8 | -
HMR_0993No11: (No11) | 2.26943e-06 prot_P04798 [extracellular] + pmet_HMR_0993 [cytosol] -> 15(S)-HPETE [cytosol] | several | - | CYP1A1 | -
HMR_0993No12: (No12) | 2.26943e-06 prot_P05177 [extracellular] + pmet_HMR_0993 [cytosol] -> 15(S)-HPETE [cytosol] | several | - | CYP1A2 | -
HMR_0993No13: (No13) | 2.26943e-06 prot_P13584 [extracellular] + pmet_HMR_0993 [cytosol] -> 15(S)-HPETE [cytosol] | several | - | CYP4B1 | -
HMR_0993No14: (No14) | 2.26943e-06 prot_Q7Z449 [extracellular] + pmet_HMR_0993 [cytosol] -> 15(S)-HPETE [cytosol] | several | - | CYP2U1 | -
HMR_0993No15: (No15) | 6.56685e-06 prot_P08684 [extracellular] + pmet_HMR_0993 [cytosol] -> 15(S)-HPETE [cytosol] | several | - | CYP3A4 | -
HMR_0993No16: (No16) | 2.26943e-06 prot_P24462 [extracellular] + pmet_HMR_0993 [cytosol] -> 15(S)-HPETE [cytosol] | several | - | CYP3A7 | -
HMR_0993No17: (No17) | 2.26943e-06 prot_Q96SQ9 [extracellular] + pmet_HMR_0993 [cytosol] -> 15(S)-HPETE [cytosol] | several | - | CYP2S1 | -
HMR_0993No18: (No18) | 6.56685e-06 prot_Q9HBI6 [extracellular] + pmet_HMR_0993 [cytosol] -> 15(S)-HPETE [cytosol] | several | - | CYP4F11 | -
HMR_0993No19: (No19) | 2.26943e-06 prot_Q86W10 [extracellular] + pmet_HMR_0993 [cytosol] -> 15(S)-HPETE [cytosol] | several | - | CYP4Z1 | -
HMR_0993No20: (No20) | 2.26943e-06 prot_Q9HCS2 [extracellular] + pmet_HMR_0993 [cytosol] -> 15(S)-HPETE [cytosol] | several | - | CYP4F12 | -
HMR_0993No21: (No21) | 2.26943e-06 prot_Q8N118 [extracellular] + pmet_HMR_0993 [cytosol] -> 15(S)-HPETE [cytosol] | several | - | CYP4X1 | -
HMR_0993No22: (No22) | 2.26943e-06 prot_P98187 [extracellular] + pmet_HMR_0993 [cytosol] -> 15(S)-HPETE [cytosol] | several | - | CYP4F8 | -
HMR_0993No23: (No23) | 6.56685e-06 prot_P20813 [extracellular] + pmet_HMR_0993 [cytosol] -> 15(S)-HPETE [cytosol] | several | - | CYP2B6 | -
HMR_0993No24: (No24) | 2.26943e-06 prot_P24903 [extracellular] + pmet_HMR_0993 [cytosol] -> 15(S)-HPETE [cytosol] | several | - | CYP2F1 | -
HMR_0993No25: (No25) | 2.26943e-06 prot_Q16696 [extracellular] + pmet_HMR_0993 [cytosol] -> 15(S)-HPETE [cytosol] | several | - | CYP2A13 | -
HMR_0993No26: (No26) | 2.26943e-06 prot_P20853 [extracellular] + pmet_HMR_0993 [cytosol] -> 15(S)-HPETE [cytosol] | several | - | CYP2A7 | -
HMR_0993No27: (No27) | 6.56685e-06 prot_P11509 [extracellular] + pmet_HMR_0993 [cytosol] -> 15(S)-HPETE [cytosol] | several | - | CYP2A6 | -
HMR_0994No1: (No1) | 2.26943e-06 prot_Q9HB55 [extracellular] + pmet_HMR_0994 [cytosol] -> 11h-14,15-EETA [cytosol] + H2O [cytosol] | several | - | CYP3A43 | -
HMR_0994No2: (No2) | 2.26943e-06 prot_P10635 [extracellular] + pmet_HMR_0994 [cytosol] -> 11h-14,15-EETA [cytosol] + H2O [cytosol] | several | - | CYP2D6 | -
HMR_0994No3: (No3) | 2.26943e-06 prot_P20815 [extracellular] + pmet_HMR_0994 [cytosol] -> 11h-14,15-EETA [cytosol] + H2O [cytosol] | several | - | CYP3A5 | -
HMR_0994No4: (No4) | 2.26943e-06 prot_P33260 [extracellular] + pmet_HMR_0994 [cytosol] -> 11h-14,15-EETA [cytosol] + H2O [cytosol] | several | - | CYP2C18 | -
HMR_0994No5: (No5) | 6.56685e-06 prot_P05181 [extracellular] + pmet_HMR_0994 [cytosol] -> 11h-14,15-EETA [cytosol] + H2O [cytosol] | several | - | CYP2E1 | -
HMR_0994No6: (No6) | 2.26943e-06 prot_P51589 [extracellular] + pmet_HMR_0994 [cytosol] -> 11h-14,15-EETA [cytosol] + H2O [cytosol] | several | - | CYP2J2 | -
HMR_0994No7: (No7) | 5.31632e-06 prot_P11511 [extracellular] + pmet_HMR_0994 [cytosol] -> 11h-14,15-EETA [cytosol] + H2O [cytosol] | several | - | CYP19A1 | -
HMR_0994No8: (No8) | 2.26943e-06 prot_Q16678 [extracellular] + pmet_HMR_0994 [cytosol] -> 11h-14,15-EETA [cytosol] + H2O [cytosol] | several | - | CYP1B1 | -
HMR_0994No9: (No9) | 6.56685e-06 prot_P11712 [extracellular] + pmet_HMR_0994 [cytosol] -> 11h-14,15-EETA [cytosol] + H2O [cytosol] | several | - | CYP2C9 | -
HMR_0994No10: (No10) | 2.26943e-06 prot_P10632 [extracellular] + pmet_HMR_0994 [cytosol] -> 11h-14,15-EETA [cytosol] + H2O [cytosol] | several | - | CYP2C8 | -
HMR_0994No11: (No11) | 2.26943e-06 prot_P04798 [extracellular] + pmet_HMR_0994 [cytosol] -> 11h-14,15-EETA [cytosol] + H2O [cytosol] | several | - | CYP1A1 | -
HMR_0994No12: (No12) | 2.26943e-06 prot_P05177 [extracellular] + pmet_HMR_0994 [cytosol] -> 11h-14,15-EETA [cytosol] + H2O [cytosol] | several | - | CYP1A2 | -
HMR_0994No13: (No13) | 2.26943e-06 prot_P13584 [extracellular] + pmet_HMR_0994 [cytosol] -> 11h-14,15-EETA [cytosol] + H2O [cytosol] | several | - | CYP4B1 | -
HMR_0994No14: (No14) | 2.26943e-06 prot_Q7Z449 [extracellular] + pmet_HMR_0994 [cytosol] -> 11h-14,15-EETA [cytosol] + H2O [cytosol] | several | - | CYP2U1 | -
HMR_0994No15: (No15) | 6.56685e-06 prot_P08684 [extracellular] + pmet_HMR_0994 [cytosol] -> 11h-14,15-EETA [cytosol] + H2O [cytosol] | several | - | CYP3A4 | -
HMR_0994No16: (No16) | 2.26943e-06 prot_P24462 [extracellular] + pmet_HMR_0994 [cytosol] -> 11h-14,15-EETA [cytosol] + H2O [cytosol] | several | - | CYP3A7 | -
HMR_0994No17: (No17) | 2.26943e-06 prot_Q96SQ9 [extracellular] + pmet_HMR_0994 [cytosol] -> 11h-14,15-EETA [cytosol] + H2O [cytosol] | several | - | CYP2S1 | -
HMR_0994No18: (No18) | 6.56685e-06 prot_Q9HBI6 [extracellular] + pmet_HMR_0994 [cytosol] -> 11h-14,15-EETA [cytosol] + H2O [cytosol] | several | - | CYP4F11 | -
HMR_0994No19: (No19) | 2.26943e-06 prot_Q86W10 [extracellular] + pmet_HMR_0994 [cytosol] -> 11h-14,15-EETA [cytosol] + H2O [cytosol] | several | - | CYP4Z1 | -
HMR_0994No20: (No20) | 2.26943e-06 prot_Q9HCS2 [extracellular] + pmet_HMR_0994 [cytosol] -> 11h-14,15-EETA [cytosol] + H2O [cytosol] | several | - | CYP4F12 | -
HMR_0994No21: (No21) | 2.26943e-06 prot_Q8N118 [extracellular] + pmet_HMR_0994 [cytosol] -> 11h-14,15-EETA [cytosol] + H2O [cytosol] | several | - | CYP4X1 | -
HMR_0994No22: (No22) | 2.26943e-06 prot_P98187 [extracellular] + pmet_HMR_0994 [cytosol] -> 11h-14,15-EETA [cytosol] + H2O [cytosol] | several | - | CYP4F8 | -
HMR_0994No23: (No23) | 6.56685e-06 prot_P20813 [extracellular] + pmet_HMR_0994 [cytosol] -> 11h-14,15-EETA [cytosol] + H2O [cytosol] | several | - | CYP2B6 | -
HMR_0994No24: (No24) | 2.26943e-06 prot_P24903 [extracellular] + pmet_HMR_0994 [cytosol] -> 11h-14,15-EETA [cytosol] + H2O [cytosol] | several | - | CYP2F1 | -
HMR_0994No25: (No25) | 2.26943e-06 prot_Q16696 [extracellular] + pmet_HMR_0994 [cytosol] -> 11h-14,15-EETA [cytosol] + H2O [cytosol] | several | - | CYP2A13 | -
HMR_0994No26: (No26) | 2.26943e-06 prot_P20853 [extracellular] + pmet_HMR_0994 [cytosol] -> 11h-14,15-EETA [cytosol] + H2O [cytosol] | several | - | CYP2A7 | -
HMR_0994No27: (No27) | 6.56685e-06 prot_P11509 [extracellular] + pmet_HMR_0994 [cytosol] -> 11h-14,15-EETA [cytosol] + H2O [cytosol] | several | - | CYP2A6 | -
HMR_0995No1: (No1) | 5.26593e-08 prot_P35354 [extracellular] + pmet_HMR_0995 [cytosol] -> 15(R)-HETE [cytosol] + H2O [cytosol] + NADP+ [cytosol] | several | - | PTGS2 | -
HMR_0995No2: (No2) | 5.26593e-08 prot_P23219 [extracellular] + pmet_HMR_0995 [cytosol] -> 15(R)-HETE [cytosol] + H2O [cytosol] + NADP+ [cytosol] | several | - | PTGS1 | -
HMR_0996No1: (No1) | 5.26593e-08 prot_P35354 [extracellular] + pmet_HMR_0996 [peroxisome] -> 15(R)-HETE [peroxisome] + H2O [peroxisome] + NADP+ [peroxisome] | several | - | PTGS2 | -
HMR_0996No2: (No2) | 5.26593e-08 prot_P23219 [extracellular] + pmet_HMR_0996 [peroxisome] -> 15(R)-HETE [peroxisome] + H2O [peroxisome] + NADP+ [peroxisome] | several | - | PTGS1 | -
HMR_0997No1: (No1) | 5.26593e-08 prot_P35354 [extracellular] + pmet_HMR_0997 [endoplasmic reticulum] -> 15(R)-HETE [endoplasmic reticulum] + H2O [endoplasmic reticulum] + NADP+ [endoplasmic reticulum] | several | - | PTGS2 | -
HMR_0997No2: (No2) | 5.26593e-08 prot_P23219 [extracellular] + pmet_HMR_0997 [endoplasmic reticulum] -> 15(R)-HETE [endoplasmic reticulum] + H2O [endoplasmic reticulum] + NADP+ [endoplasmic reticulum] | several | - | PTGS1 | -
HMR_1002No1: (No1) | 5.55556e-05 prot_P34913 [extracellular] + pmet_HMR_1002 [cytosol] -> 15-epi-lipoxin A4 [cytosol] | several | - | EPHX2 | -
HMR_1002No2: (No2) | 0.000207452 prot_P07099 [extracellular] + pmet_HMR_1002 [cytosol] -> 15-epi-lipoxin A4 [cytosol] | several | - | EPHX1 | -
HMR_1003No1: (No1) | 5.55556e-05 prot_P34913 [extracellular] + pmet_HMR_1003 [peroxisome] -> 15-epi-lipoxin A4 [peroxisome] | several | - | EPHX2 | -
HMR_1003No2: (No2) | 0.000207452 prot_P07099 [extracellular] + pmet_HMR_1003 [peroxisome] -> 15-epi-lipoxin A4 [peroxisome] | several | - | EPHX1 | -
HMR_1004No1: (No1) | 5.55556e-05 prot_P34913 [extracellular] + pmet_HMR_1004 [endoplasmic reticulum] -> 15-epi-lipoxin A4 [endoplasmic reticulum] | several | - | EPHX2 | -
HMR_1004No2: (No2) | 0.000207452 prot_P07099 [extracellular] + pmet_HMR_1004 [endoplasmic reticulum] -> 15-epi-lipoxin A4 [endoplasmic reticulum] | several | - | EPHX1 | -
HMR_1006No1: (No1) | 5.55556e-05 prot_P34913 [extracellular] + pmet_HMR_1006 [cytosol] -> 15-epi-lipoxin B4 [cytosol] | several | - | EPHX2 | -
HMR_1006No2: (No2) | 0.000207452 prot_P07099 [extracellular] + pmet_HMR_1006 [cytosol] -> 15-epi-lipoxin B4 [cytosol] | several | - | EPHX1 | -
HMR_1007No1: (No1) | 5.55556e-05 prot_P34913 [extracellular] + pmet_HMR_1007 [peroxisome] -> 15-epi-lipoxin B4 [peroxisome] | several | - | EPHX2 | -
HMR_1007No2: (No2) | 0.000207452 prot_P07099 [extracellular] + pmet_HMR_1007 [peroxisome] -> 15-epi-lipoxin B4 [peroxisome] | several | - | EPHX1 | -
HMR_1008No1: (No1) | 5.55556e-05 prot_P34913 [extracellular] + pmet_HMR_1008 [endoplasmic reticulum] -> 15-epi-lipoxin B4 [endoplasmic reticulum] | several | - | EPHX2 | -
HMR_1008No2: (No2) | 0.000207452 prot_P07099 [extracellular] + pmet_HMR_1008 [endoplasmic reticulum] -> 15-epi-lipoxin B4 [endoplasmic reticulum] | several | - | EPHX1 | -
HMR_1020No1: (No1) | 5.55556e-05 prot_P34913 [extracellular] + pmet_HMR_1020 [cytosol] -> lipoxin B4 [cytosol] | several | - | EPHX2 | -
HMR_1020No2: (No2) | 0.000207452 prot_P07099 [extracellular] + pmet_HMR_1020 [cytosol] -> lipoxin B4 [cytosol] | several | - | EPHX1 | -
HMR_1021No1: (No1) | 5.55556e-05 prot_P34913 [extracellular] + pmet_HMR_1021 [nucleus] -> lipoxin B4 [nucleus] | several | - | EPHX2 | -
HMR_1021No2: (No2) | 0.000207452 prot_P07099 [extracellular] + pmet_HMR_1021 [nucleus] -> lipoxin B4 [nucleus] | several | - | EPHX1 | -
HMR_1022No1: (No1) | 5.55556e-05 prot_P34913 [extracellular] + pmet_HMR_1022 [endoplasmic reticulum] -> lipoxin B4 [endoplasmic reticulum] | several | - | EPHX2 | -
HMR_1022No2: (No2) | 0.000207452 prot_P07099 [extracellular] + pmet_HMR_1022 [endoplasmic reticulum] -> lipoxin B4 [endoplasmic reticulum] | several | - | EPHX1 | -
HMR_1023No1: (No1) | 5.55556e-05 prot_P34913 [extracellular] + pmet_HMR_1023 [peroxisome] -> lipoxin B4 [peroxisome] | several | - | EPHX2 | -
HMR_1023No2: (No2) | 0.000207452 prot_P07099 [extracellular] + pmet_HMR_1023 [peroxisome] -> lipoxin B4 [peroxisome] | several | - | EPHX1 | -
HMR_1025No1: (No1) | 5.55556e-05 prot_P34913 [extracellular] + pmet_HMR_1025 [cytosol] -> lipoxin A4 [cytosol] | several | - | EPHX2 | -
HMR_1025No2: (No2) | 0.000207452 prot_P07099 [extracellular] + pmet_HMR_1025 [cytosol] -> lipoxin A4 [cytosol] | several | - | EPHX1 | -
HMR_1026No1: (No1) | 5.55556e-05 prot_P34913 [extracellular] + pmet_HMR_1026 [nucleus] -> lipoxin A4 [nucleus] | several | - | EPHX2 | -
HMR_1026No2: (No2) | 0.000207452 prot_P07099 [extracellular] + pmet_HMR_1026 [nucleus] -> lipoxin A4 [nucleus] | several | - | EPHX1 | -
HMR_1027No1: (No1) | 5.55556e-05 prot_P34913 [extracellular] + pmet_HMR_1027 [endoplasmic reticulum] -> lipoxin A4 [endoplasmic reticulum] | several | - | EPHX2 | -
HMR_1027No2: (No2) | 0.000207452 prot_P07099 [extracellular] + pmet_HMR_1027 [endoplasmic reticulum] -> lipoxin A4 [endoplasmic reticulum] | several | - | EPHX1 | -
HMR_1028No1: (No1) | 5.55556e-05 prot_P34913 [extracellular] + pmet_HMR_1028 [peroxisome] -> lipoxin A4 [peroxisome] | several | - | EPHX2 | -
HMR_1028No2: (No2) | 0.000207452 prot_P07099 [extracellular] + pmet_HMR_1028 [peroxisome] -> lipoxin A4 [peroxisome] | several | - | EPHX1 | -
HMR_1043No1: (No1) | 4.14594e-07 prot_Q96SL4 [extracellular] + pmet_HMR_1043 [cytosol] -> hepoxilin A3 [cytosol] | several | - | GPX7 | -
HMR_1043No2: (No2) | 1.32749e-08 prot_P30041 [extracellular] + pmet_HMR_1043 [cytosol] -> hepoxilin A3 [cytosol] | several | - | PRDX6 | -
HMR_1043No3: (No3) | 4.14594e-07 prot_Q8TED1 [extracellular] + pmet_HMR_1043 [cytosol] -> hepoxilin A3 [cytosol] | several | - | GPX8 | -
HMR_1043No4: (No4) | 3.0525e-06 prot_P36969 [extracellular] + pmet_HMR_1043 [cytosol] -> hepoxilin A3 [cytosol] | several | - | GPX4 | -
HMR_1043No5: (No5) | 4.14594e-07 prot_P18283 [extracellular] + pmet_HMR_1043 [cytosol] -> hepoxilin A3 [cytosol] | several | - | GPX2 | -
HMR_1043No6: (No6) | 4.14594e-07 prot_P59796 [extracellular] + pmet_HMR_1043 [cytosol] -> hepoxilin A3 [cytosol] | several | - | GPX6 | -
HMR_1043No7: (No7) | 4.14594e-07 prot_P22352 [extracellular] + pmet_HMR_1043 [cytosol] -> hepoxilin A3 [cytosol] | several | - | GPX3 | -
HMR_1043No8: (No8) | 4.14594e-07 prot_O75715 [extracellular] + pmet_HMR_1043 [cytosol] -> hepoxilin A3 [cytosol] | several | - | GPX5 | -
HMR_1043No9: (No9) | 4.14594e-07 prot_P07203 [extracellular] + pmet_HMR_1043 [cytosol] -> hepoxilin A3 [cytosol] | several | - | GPX1 | -
HMR_1048No1: (No1) | 4.14594e-07 prot_Q96SL4 [extracellular] + pmet_HMR_1048 [peroxisome] -> hepoxilin A3 [peroxisome] | several | - | GPX7 | -
HMR_1048No2: (No2) | 1.32749e-08 prot_P30041 [extracellular] + pmet_HMR_1048 [peroxisome] -> hepoxilin A3 [peroxisome] | several | - | PRDX6 | -
HMR_1048No3: (No3) | 4.14594e-07 prot_Q8TED1 [extracellular] + pmet_HMR_1048 [peroxisome] -> hepoxilin A3 [peroxisome] | several | - | GPX8 | -
HMR_1048No4: (No4) | 3.0525e-06 prot_P36969 [extracellular] + pmet_HMR_1048 [peroxisome] -> hepoxilin A3 [peroxisome] | several | - | GPX4 | -
HMR_1048No5: (No5) | 4.14594e-07 prot_P18283 [extracellular] + pmet_HMR_1048 [peroxisome] -> hepoxilin A3 [peroxisome] | several | - | GPX2 | -
HMR_1048No6: (No6) | 4.14594e-07 prot_P59796 [extracellular] + pmet_HMR_1048 [peroxisome] -> hepoxilin A3 [peroxisome] | several | - | GPX6 | -
HMR_1048No7: (No7) | 4.14594e-07 prot_P22352 [extracellular] + pmet_HMR_1048 [peroxisome] -> hepoxilin A3 [peroxisome] | several | - | GPX3 | -
HMR_1048No8: (No8) | 4.14594e-07 prot_O75715 [extracellular] + pmet_HMR_1048 [peroxisome] -> hepoxilin A3 [peroxisome] | several | - | GPX5 | -
HMR_1048No9: (No9) | 4.14594e-07 prot_P07203 [extracellular] + pmet_HMR_1048 [peroxisome] -> hepoxilin A3 [peroxisome] | several | - | GPX1 | -
HMR_1049No1: (No1) | 4.14594e-07 prot_Q96SL4 [extracellular] + pmet_HMR_1049 [endoplasmic reticulum] -> hepoxilin A3 [endoplasmic reticulum] | several | - | GPX7 | -
HMR_1049No2: (No2) | 1.32749e-08 prot_P30041 [extracellular] + pmet_HMR_1049 [endoplasmic reticulum] -> hepoxilin A3 [endoplasmic reticulum] | several | - | PRDX6 | -
HMR_1049No3: (No3) | 4.14594e-07 prot_Q8TED1 [extracellular] + pmet_HMR_1049 [endoplasmic reticulum] -> hepoxilin A3 [endoplasmic reticulum] | several | - | GPX8 | -
HMR_1049No4: (No4) | 3.0525e-06 prot_P36969 [extracellular] + pmet_HMR_1049 [endoplasmic reticulum] -> hepoxilin A3 [endoplasmic reticulum] | several | - | GPX4 | -
HMR_1049No5: (No5) | 4.14594e-07 prot_P18283 [extracellular] + pmet_HMR_1049 [endoplasmic reticulum] -> hepoxilin A3 [endoplasmic reticulum] | several | - | GPX2 | -
HMR_1049No6: (No6) | 4.14594e-07 prot_P59796 [extracellular] + pmet_HMR_1049 [endoplasmic reticulum] -> hepoxilin A3 [endoplasmic reticulum] | several | - | GPX6 | -
HMR_1049No7: (No7) | 4.14594e-07 prot_P22352 [extracellular] + pmet_HMR_1049 [endoplasmic reticulum] -> hepoxilin A3 [endoplasmic reticulum] | several | - | GPX3 | -
HMR_1049No8: (No8) | 4.14594e-07 prot_O75715 [extracellular] + pmet_HMR_1049 [endoplasmic reticulum] -> hepoxilin A3 [endoplasmic reticulum] | several | - | GPX5 | -
HMR_1049No9: (No9) | 4.14594e-07 prot_P07203 [extracellular] + pmet_HMR_1049 [endoplasmic reticulum] -> hepoxilin A3 [endoplasmic reticulum] | several | - | GPX1 | -
HMR_1050No1: (No1) | 2.02758e-07 prot_P10620 [extracellular] + pmet_HMR_1050 [cytosol] -> hepoxilin A3-c [cytosol] | several | - | MGST1 | -
HMR_1050No2: (No2) | 2.02758e-07 prot_Q9H4Y5 [extracellular] + pmet_HMR_1050 [cytosol] -> hepoxilin A3-c [cytosol] | several | - | GSTO2 | -
HMR_1050No3: (No3) | 2.02758e-07 prot_P09211 [extracellular] + pmet_HMR_1050 [cytosol] -> hepoxilin A3-c [cytosol] | several | - | GSTP1 | -
HMR_1050No4: (No4) | 2.02758e-07 prot_Q99735 [extracellular] + pmet_HMR_1050 [cytosol] -> hepoxilin A3-c [cytosol] | several | - | MGST2 | -
HMR_1050No5: (No5) | 2.02758e-07 prot_O43708 [extracellular] + pmet_HMR_1050 [cytosol] -> hepoxilin A3-c [cytosol] | several | - | GSTZ1 | -
HMR_1050No6: (No6) | 2.02758e-07 prot_P0CG30 [extracellular] + pmet_HMR_1050 [cytosol] -> hepoxilin A3-c [cytosol] | several | - | GSTT2B | -
HMR_1050No7: (No7) | 2.02758e-07 prot_P09488 [extracellular] + pmet_HMR_1050 [cytosol] -> hepoxilin A3-c [cytosol] | several | - | GSTM1 | -
HMR_1050No8: (No8) | 2.02758e-07 prot_P46439 [extracellular] + pmet_HMR_1050 [cytosol] -> hepoxilin A3-c [cytosol] | several | - | GSTM5 | -
HMR_1050No9: (No9) | 2.02758e-07 prot_P21266 [extracellular] + pmet_HMR_1050 [cytosol] -> hepoxilin A3-c [cytosol] | several | - | GSTM3 | -
HMR_1050No10: (No10) | 2.02758e-07 prot_O14880 [extracellular] + pmet_HMR_1050 [cytosol] -> hepoxilin A3-c [cytosol] | several | - | MGST3 | -
HMR_1050No11: (No11) | 3.7037e-06 prot_O14684 [extracellular] + pmet_HMR_1050 [cytosol] -> hepoxilin A3-c [cytosol] | several | - | PTGES | -
HMR_1050No12: (No12) | 2.02758e-07 prot_P78417 [extracellular] + pmet_HMR_1050 [cytosol] -> hepoxilin A3-c [cytosol] | several | - | GSTO1 | -
HMR_1050No13: (No13) | 2.02758e-07 prot_O60760 [extracellular] + pmet_HMR_1050 [cytosol] -> hepoxilin A3-c [cytosol] | several | - | HPGDS | -
HMR_1050No14: (No14) | 2.02758e-07 prot_Q03013 [extracellular] + pmet_HMR_1050 [cytosol] -> hepoxilin A3-c [cytosol] | several | - | GSTM4 | -
HMR_1050No15: (No15) | 2.02758e-07 prot_O15217 [extracellular] + pmet_HMR_1050 [cytosol] -> hepoxilin A3-c [cytosol] | several | - | GSTA4 | -
HMR_1050No16: (No16) | 2.02758e-07 prot_Q16772 [extracellular] + pmet_HMR_1050 [cytosol] -> hepoxilin A3-c [cytosol] | several | - | GSTA3 | -
HMR_1050No17: (No17) | 2.02758e-07 prot_Q7RTV2 [extracellular] + pmet_HMR_1050 [cytosol] -> hepoxilin A3-c [cytosol] | several | - | GSTA5 | -
HMR_1050No18: (No18) | 2.02758e-07 prot_Q9Y2Q3 [extracellular] + pmet_HMR_1050 [cytosol] -> hepoxilin A3-c [cytosol] | several | - | GSTK1 | -
HMR_1050No19: (No19) | 2.02758e-07 prot_P28161 [extracellular] + pmet_HMR_1050 [cytosol] -> hepoxilin A3-c [cytosol] | several | - | GSTM2 | -
HMR_1050No20: (No20) | 2.02758e-07 prot_P08263 [extracellular] + pmet_HMR_1050 [cytosol] -> hepoxilin A3-c [cytosol] | several | - | GSTA1 | -
HMR_1050No21: (No21) | 2.02758e-07 prot_P09210 [extracellular] + pmet_HMR_1050 [cytosol] -> hepoxilin A3-c [cytosol] | several | - | GSTA2 | -
HMR_1054No1: (No1) | 2.02758e-07 prot_P10620 [extracellular] + pmet_HMR_1054 [peroxisome] -> hepoxilin A3-c [peroxisome] | several | - | MGST1 | -
HMR_1054No2: (No2) | 2.02758e-07 prot_Q9H4Y5 [extracellular] + pmet_HMR_1054 [peroxisome] -> hepoxilin A3-c [peroxisome] | several | - | GSTO2 | -
HMR_1054No3: (No3) | 2.02758e-07 prot_P09211 [extracellular] + pmet_HMR_1054 [peroxisome] -> hepoxilin A3-c [peroxisome] | several | - | GSTP1 | -